Model Exported from COBRA Toolbox (emilpaulitz/PCM): Sulfur metabolism
Organism: an organism or community that the file does not name
5 reactions and 7 genes.

1. acetyl-CoA:L-serine O-acetyltransferase, EC 2.3.1.30
   [FA0705] CoA 2:0 [Acetyl coenzyme A] + Serine -> Coenzyme A + O-Acetyl-L-serine  (chloroplast)
   Genes: LOC25489102

2. O3-acetyl-L-serine:hydrogen-sulfide 2-amino-2-carboxyethyltransferase;, EC 2.5.1.47
   Hydrosulfide + O-Acetyl-L-serine -> Acetate + Cysteine  (chloroplast)
   Genes: LOC11436945 or LOC11438453 or LOC11443458 or lcl_NC_053045.1_prot_XP_024638054.1_3820

3. adenylylsulfate sulfohydrolase, EC 3.6.2.1
   H2O, water + Adenosine 5-phosphosulfate -> Adenosine 5-monophosphate + Sulfate + 2 H+, proton  (chloroplast)
   Genes: lcl_NC_053047.1_prot_XP_003618911.1_988
   Note: Imported from aragem model, gpr from Uniprot

4. succinyl-CoA:L-homoserine O-succinyltransferase, EC 2.3.1.46
   Homoserine + Succinyl-CoA <-> Coenzyme A + 4 H+, proton + O-Succinyl-L-homoserine  (chloroplast)
   Genes: unknown gene

5. thiosulfate:cyanide sulfurtranserase, EC 2.8.1.1
   Thiosulfate + Cyanide ion -> Sulfite + Thiocyanate  (chloroplast)
   Genes: LOC25486951
   Note: Imported from aragem model, gpr from Uniprot